One subsystem of KBase model GCF_001038625.1, a genome-scale metabolic model of Clostridium carboxidivorans P7: 8 reactions and 12 genes.
The model file names no subsystems; reactions are grouped by the subsystem or pathway that their identifiers have in BiGG, VMH, KEGG or MetaCyc, so a group may be only a fragment of its pathway.

1. ATP:D-fructose-1-phosphate 6-phosphotransferase, EC 2.7.1.56
   ATP + D-fructose-1-phosphate <-> ADP + H+ + D-fructose-1,6-bisphosphate  (cytosol)
   Genes: Ccar_RS03840 and Ccar_RS01670
   KEGG R02071

2. D-Fructose 1-phosphate D-glyceraldehyde-3-phosphate-lyase, EC 4.1.2.13
   D-fructose-1-phosphate <-> Glycerone-phosphate + D-Glyceraldehyde  (cytosol)
   Genes: Ccar_RS21955 and Ccar_RS08300 and Ccar_RS17345
   KEGG R02568

3. L-Rhamnulose-1-phosphate lactaldehyde-lyase, EC 4.1.2.19
   L-Rhamnulose 1-phosphate <-> Glycerone-phosphate + L-Lactaldehyde  (cytosol)
   Genes: Ccar_RS19145
   KEGG R02263

4. L-Rhamnose ketol-isomerase, EC 5.3.1.14
   L-Rhamnose <-> L-Rhamnulose  (cytosol)
   Genes: Ccar_RS19150
   KEGG R02437

5. ATP:L-rhamnulose 1-phosphotransferase, EC 2.7.1.5
   ATP + L-Rhamnulose <-> ADP + H+ + L-Rhamnulose 1-phosphate  (cytosol)
   Genes: Ccar_RS19155
   KEGG R03014

6. D-Mannose 6-phosphate 1,6-phosphomutase, EC 5.4.2.8
   D-mannose-6-phosphate <-> D-Mannose1-phosphate  (cytosol)
   Genes: Ccar_RS23200 and Ccar_RS17290
   KEGG R01818

7. GTP:alpha-D-mannose-1-phosphate guanylyltransferase, EC 2.7.7.13
   GTP + D-Mannose1-phosphate <-> PPi + GDP-mannose  (cytosol)
   Genes: Ccar_RS23200
   KEGG R00885

8. GDP:D-mannose-1-phosphate guanylyltransferase, EC 2.7.7.22
   GDP + D-Mannose1-phosphate <-> Phosphate + GDP-mannose  (cytosol)
   Genes: Ccar_RS21490 and Ccar_RS13045
   KEGG R00883

Genes: Ccar_RS23200, Ccar_RS03840, Ccar_RS01670, Ccar_RS19155, Ccar_RS21955, Ccar_RS08300, Ccar_RS17345, Ccar_RS21490, Ccar_RS13045, Ccar_RS19150, Ccar_RS19145, Ccar_RS17290

Subsystem: Fructose and mannose metabolism